v1 (niazchebuet/mazie_CH): oxalate biosynthesis
Organism: Zea mays
5 reactions.
The model file names no subsystems; reactions are grouped by the subsystem or pathway that their identifiers have in BiGG, VMH, KEGG or MetaCyc, so a group may be only a fragment of its pathway.

1. Oxaloacetate acetylhydrolase (R00338[c])
   H2O + Oxalacetic_Acid <-> Oxalate + Acet  ( Bundle sheath cytosol)

2. Oxaloacetate acetylhydrolase (R00338[m])
   H2O + Oxalacetic_Acid <-> Acet + Oxalate  ( Bundle sheath mitochondria)

3. Oxaloacetate acetylhydrolase (R00338[x])
   H2O + Oxalacetic_Acid <-> Acet + Oxalate  ( Bundle Sheath Peroxisome)

4. Oxaloacetate acetylhydrolase (R00338[d])
   H2O + Oxalacetic_Acid <-> Oxalate + Acet  ( Mesophyll cytosol)

5. Oxaloacetate acetylhydrolase (R00338[q])
   H2O + Oxalacetic_Acid <-> Acet + Oxalate  ( Mesophyll plastid)